Membrane Lipid Metabolism in Oligella urethralis DSM 7531
Subsystem of EMBL GEMs Oligella urethralis DSM 7531, a genome-scale metabolic model of Oligella urethralis DSM 7531. It holds 45 reactions and 23 genes.
The model file names no subsystems; reactions are grouped by the subsystem or pathway that their identifiers have in BiGG, VMH, KEGG or MetaCyc, so a group may be only a fragment of its pathway.

- 3-Oxooctadecanoyl-CoA + CoA <-> Acetyl-CoA + Palmitoyl-CoA (n-C16:0CoA) in the cytosol. Acetyl-CoA acyltransferase (hexadecanoyl-CoA), (r), encoded by DYH35_RS10250 or DYH35_RS09975.
- 2 Acetyl-CoA <-> Acetoacetyl-CoA + CoA in the cytosol. Acetyl-CoA C-acetyltransferase (EC 2.3.1.9), encoded by DYH35_RS09975 or pcaF.
- Acetoacetyl-CoA + CoA -> 2 Acetyl-CoA in the cytosol. 3-ketoacyl-CoA thiolase (EC 2.3.1.9), encoded by DYH35_RS00060 or DYH35_RS10250.
- Acetyl-CoA + Butanoyl-CoA <-> 3-Oxohexanoyl-CoA + CoA in the cytosol. Acetyl-CoA C-acyltransferase (butanoyl-CoA) (r) (EC 2.3.1.9), encoded by DYH35_RS09975.
- Acetyl-CoA + Hexanoyl-CoA (n-C6:0CoA) <-> 3-Oxooctanoyl-CoA + CoA in the cytosol. Acetyl-CoA C-acyltransferase (hexanoyl-CoA) (r) (EC 2.3.1.9), encoded by DYH35_RS09975.
- Acetyl-CoA + Octanoyl-CoA (n-C8:0CoA) <-> 3-Oxodecanoyl-CoA + CoA in the cytosol. Acetyl-CoA C-acyltransferase (octanoyl-CoA) (r) (EC 2.3.1.9), encoded by DYH35_RS09975.
- Acetyl-CoA + Dodecanoyl-CoA (n-C12:0CoA) <-> 3-Oxotetradecanoyl-CoA + CoA in the cytosol. Acetyl-CoA C-acyltransferase (dodecanoyl-CoA) (r) (EC 2.3.1.9), encoded by DYH35_RS09975.
- Acetyl-CoA + Tetradecanoyl-CoA (n-C14:0CoA) <-> 3-Oxohexadecanoyl-CoA + CoA in the cytosol. Acetyl-CoA C-acyltransferase (tetradecanoyl-CoA) (r) (EC 2.3.1.9), encoded by DYH35_RS09975.
- Acetyl-CoA + ATP + Bicarbonate -> ADP + H+ + Malonyl-CoA + Phosphate in the cytosol. Acetyl-CoA carboxylase (EC 6.4.1.2), encoded by accB and accC and DYH35_RS04595 and accD.
- Acyl carrier protein + Malonyl-CoA <-> CoA + Malonyl-[acyl-carrier protein] in the cytosol. Malonyl-CoA-ACP transacylase (EC 2.3.1.86), encoded by fabD or (acpP and fabD).
- Acetoacetyl-ACP + 14 H+ + 4 Malonyl-[acyl-carrier protein] + 10 NADPH -> 4 Acyl carrier protein + 4 CO2 + Dodecanoyl-ACP (n-C12:0ACP) + 5 H2O + 10 NADP+ in the cytosol. Fatty acid biosynthesis (n-C12:0), encoded by fabG and DYH35_RS09285 and fabF and fabZ.
- Acyl carrier protein + Acetyl-CoA <-> Acetyl-ACP + CoA in the cytosol. Acetyl-CoA ACP transacylase (EC 2.3.1.86), encoded by DYH35_RS03505 or fabF or (acpP and DYH35_RS03505).
- Acetyl-ACP + H+ + Malonyl-[acyl-carrier protein] -> Acyl carrier protein + Acetoacetyl-ACP + CO2 in the cytosol. Beta-ketoacyl-ACP synthase (EC 2.3.1.86), encoded by DYH35_RS03505 or fabF.
- Acetoacetyl-ACP + 17 H+ + 5 Malonyl-[acyl-carrier protein] + 12 NADPH -> 5 Acyl carrier protein + 5 CO2 + 6 H2O + Myristoyl-ACP (n-C14:0ACP) + 12 NADP+ in the cytosol. Fatty acid biosynthesis (n-C14:0), encoded by fabG and DYH35_RS09285 and fabF and fabZ.
- Acetoacetyl-ACP + 20 H+ + 6 Malonyl-[acyl-carrier protein] + 14 NADPH -> 6 Acyl carrier protein + 6 CO2 + 7 H2O + 14 NADP+ + Palmitoyl-ACP (n-C16:0ACP) in the cytosol. Fatty acid biosynthesis (n-C16:0), encoded by fabG and DYH35_RS09285 and fabF and fabZ.
- Dodecanoyl-ACP (n-C12:0ACP) + 2 H+ + Malonyl-[acyl-carrier protein] + NADPH -> (R)-3-Hydroxytetradecanoyl-[acyl-carrier protein] + Acyl carrier protein + CO2 + NADP+ in the cytosol. 3-hydroxy-myristoyl-ACP synthesis, encoded by fabG and fabF.
- Acetyl-CoA + H+ + Malonyl-[acyl-carrier protein] -> Acetoacetyl-ACP + CO2 + CoA in the cytosol. Beta-ketoacyl-ACP synthase (2) (EC 2.3.1.180), encoded by DYH35_RS03505 or fabF.
- H+ + Malonyl-[acyl-carrier protein] -> Acetyl-ACP + CO2 in the cytosol. Malonyl-ACP decarboxylase (EC 4.1.1.87), encoded by DYH35_RS03505 or fabF.
- FAD + Palmitoyl-CoA (n-C16:0CoA) <-> FADH2 + Trans-Hexadec-2-enoyl-CoA in the cytosol. Acyl-CoA dehydrogenase (hexadecanoyl-CoA) (EC 1.3.99.3), encoded by DYH35_RS07060 or DYH35_RS10475.
- Hexadecenoyl-CoA (n-C16:1CoA) <-> Trans-Hexadec-2-enoyl-CoA in the cytosol. 3-cis-2-trans-enoyl-CoA isomerase (EC 5.3.3.8), encoded by DYH35_RS09580 or DYH35_RS10235.
- (S)-3-Hydroxyhexadecanoyl-CoA <-> H2O + Trans-Hexadec-2-enoyl-CoA in the cytosol. 3-hydroxyacyl-CoA dehydratase (3-hydroxyhexadecanoyl-CoA) (EC 4.2.1.74), encoded by fadB or DYH35_RS09580 or DYH35_RS10235 or DYH35_RS08665.
- Butanoyl-CoA + FAD <-> Crotonoyl-CoA + FADH2 in the cytosol. Acyl-CoA dehydrogenase (butanoyl-CoA) (EC 1.3.99.3), encoded by DYH35_RS07840 or DYH35_RS07060 or DYH35_RS10475.
- (S)-3-Hydroxybutanoyl-CoA <-> Crotonoyl-CoA + H2O in the cytosol. 3-hydroxyacyl-CoA dehydratase (3-hydroxybutanoyl-CoA) (EC 4.2.1.55), encoded by fadB or DYH35_RS09580 or DYH35_RS10235.
- FAD + Hexanoyl-CoA (n-C6:0CoA) <-> FADH2 + Trans-Hex-2-enoyl-CoA in the cytosol. Acyl-CoA dehydrogenase (hexanoyl-CoA) (EC 1.3.99.3), encoded by DYH35_RS07840 or DYH35_RS07060 or DYH35_RS10475.
- (S)-3-Hydroxyhexanoyl-CoA <-> H2O + Trans-Hex-2-enoyl-CoA in the cytosol. 3-hydroxyacyl-CoA dehydratase (3-hydroxyhexanoyl-CoA) (EC 4.2.1.74), encoded by fadB or DYH35_RS09580 or DYH35_RS10235 or DYH35_RS08665.
- FAD + Octanoyl-CoA (n-C8:0CoA) <-> FADH2 + Trans-Oct-2-enoyl-CoA in the cytosol. Acyl-CoA dehydrogenase (octanoyl-CoA) (EC 1.3.99.3), encoded by DYH35_RS07060 or DYH35_RS10475.
- (S)-3-Hydroxyoctanoyl-CoA <-> H2O + Trans-Oct-2-enoyl-CoA in the cytosol. 3-hydroxyacyl-CoA dehydratase (3-hydroxyoctanoyl-CoA) (EC 4.2.1.74), encoded by fadB or DYH35_RS09580 or DYH35_RS10235 or DYH35_RS08665.
- Dodecanoyl-CoA (n-C12:0CoA) + FAD -> Trans-Dodec-2-enoyl-CoA + FADH2 in the cytosol. Acyl-CoA dehydrogenase (dodecanoyl-CoA) (EC 1.3.99.3), encoded by DYH35_RS07060 or DYH35_RS10475.
- (S)-3-Hydroxydodecanoyl-CoA <-> Trans-Dodec-2-enoyl-CoA + H2O in the cytosol. 3-hydroxyacyl-CoA dehydratase (3-hydroxydodecanoyl-CoA) (EC 4.2.1.74), encoded by fadB or DYH35_RS09580 or DYH35_RS10235.
- FAD + Tetradecanoyl-CoA (n-C14:0CoA) <-> FADH2 + Trans-Tetradec-2-enoyl-CoA in the cytosol. Acyl-CoA dehydrogenase (tetradecanoyl-CoA) (EC 1.3.99.3), encoded by DYH35_RS07060 or DYH35_RS10475.
- Tetradecenoyl-CoA (n-C14:1CoA) <-> Trans-Tetradec-2-enoyl-CoA in the cytosol. 3-cis-2-trans-enoyl-CoA isomerase (EC 5.3.3.8), encoded by DYH35_RS09580 or DYH35_RS10235.
- (S)-3-Hydroxytetradecanoyl-CoA <-> H2O + Trans-Tetradec-2-enoyl-CoA in the cytosol. 3-hydroxyacyl-CoA dehydratase (3-hydroxytetradecanoyl-CoA) (EC 4.2.1.74), encoded by fadB or DYH35_RS09580 or DYH35_RS10235 or DYH35_RS08665.
- FAD + Stearoyl-CoA (n-C18:0CoA) <-> FADH2 + Trans-Octadec-2-enoyl-CoA in the cytosol. Acyl-CoA dehydrogenase (octadecanoyl-CoA), encoded by DYH35_RS07060 or DYH35_RS10475.
- Octadecenoyl-CoA (n-C18:1CoA) <-> Trans-Octadec-2-enoyl-CoA in the cytosol. 3-cis-2-trans-enoyl-CoA isomerase (EC 5.3.3.8), encoded by DYH35_RS09580 or DYH35_RS10235.
- (S)-3-Hydroxyoctadecanoyl-CoA <-> H2O + Trans-Octadec-2-enoyl-CoA in the cytosol. 3-hydroxyacyl-CoA dehydratase (3-hydroxyoctadecanoyl-CoA) (EC 4.2.1.134), encoded by DYH35_RS09580 or DYH35_RS10235.
- (S)-3-Hydroxydecanoyl-CoA <-> Trans-Dec-2-enoyl-CoA + H2O in the cytosol. 3-hydroxyacyl-CoA dehydratase (3-hydroxydecanoyl-CoA) (EC 4.2.1.74), encoded by fadB or DYH35_RS09580 or DYH35_RS10235 or DYH35_RS08665.
- Decanoyl-CoA (n-C10:0CoA) + FAD <-> Trans-Dec-2-enoyl-CoA + FADH2 in the cytosol. Acyl-CoA dehydrogenase (decanoyl-CoA) (EC 1.3.99.3), encoded by DYH35_RS07060 or DYH35_RS10475.
- (S)-3-Hydroxybutanoyl-CoA + NAD+ -> Acetoacetyl-CoA + H+ + NADH in the cytosol. 3-hydroxyacyl-CoA dehydrogenase (acetoacetyl-CoA) (EC 1.1.1.35), encoded by fadB or DYH35_RS04230.
- (S)-3-Hydroxyhexanoyl-CoA + NAD+ -> 3-Oxohexanoyl-CoA + H+ + NADH in the cytosol. 3-hydroxyacyl-CoA dehydrogenase (3-oxohexanoyl-CoA) (EC 1.1.1.35), encoded by fadB or DYH35_RS04230.
- (S)-3-Hydroxyoctanoyl-CoA + NAD+ -> 3-Oxooctanoyl-CoA + H+ + NADH in the cytosol. 3-hydroxyacyl-CoA dehydrogenase (3-oxooctanoyl-CoA) (EC 1.1.1.35), encoded by fadB or DYH35_RS04230.
- (S)-3-Hydroxydecanoyl-CoA + NAD+ -> 3-Oxodecanoyl-CoA + H+ + NADH in the cytosol. 3-hydroxyacyl-CoA dehydrogenase (3-oxodecanoyl-CoA) (EC 1.1.1.35), encoded by fadB or DYH35_RS04230.
- (S)-3-Hydroxydodecanoyl-CoA + NAD+ -> 3-Oxododecanoyl-CoA + H+ + NADH in the cytosol. 3-hydroxyacyl-CoA dehydrogenase (3-oxododecanoyl-CoA) (EC 1.1.1.35), encoded by fadB or DYH35_RS04230.
- 3-Oxododecanoyl-CoA + CoA -> Acetyl-CoA + Decanoyl-CoA (n-C10:0CoA) in the cytosol. Acetyl-CoA C-acyltransferase (decanoyl-CoA) (r) (EC 2.3.1.9), encoded by DYH35_RS09975.
- (S)-3-Hydroxytetradecanoyl-CoA + NAD+ -> 3-Oxotetradecanoyl-CoA + H+ + NADH in the cytosol. 3-hydroxyacyl-CoA dehydrogenase (3-oxotetradecanoyl-CoA) (EC 1.1.1.35), encoded by fadB or DYH35_RS04230.
- (S)-3-Hydroxyhexadecanoyl-CoA + NAD+ -> 3-Oxohexadecanoyl-CoA + H+ + NADH in the cytosol. 3-hydroxyacyl-CoA dehydrogenase (3-oxohexadecanoyl-CoA) (EC 1.1.1.35), encoded by fadB or DYH35_RS04230.

Genes: DYH35_RS09975, pcaF, DYH35_RS10250, accB, accC, DYH35_RS04595, accD, DYH35_RS07840, DYH35_RS07060, DYH35_RS10475, DYH35_RS03505, fabF, acpP, fabG, DYH35_RS09285, fabZ, DYH35_RS09580, DYH35_RS10235, fadB, DYH35_RS08665, DYH35_RS04230, DYH35_RS00060, fabD